Cardiolipin Biosynthesis CL(10:0/11:0/20:0/i-21:0) (SMP0176114, PW177806)

Organism: Homo sapiens
Category: Metabolic

Description:
Cardiolipin (CL) is an important component of the inner mitochondrial membrane where it constitutes about 20% of the total lipid composition. It is essential for the optimal function of numerous enzymes that are involved in mitochondrial energy metabolism (Wikipedia). Cardiolipin biosynthesis occurs mainly in the mitochondria, but there also exists an alternative synthesis route for CDP-diacylglycerol that takes place in the endoplasmic reticulum. This second route may supplement this pathway. All membrane-localized enzymes are coloured dark green in the image. First, dihydroxyacetone phosphate (or glycerone phosphate) from glycolysis is used by the cytosolic enzyme glycerol-3-phosphate dehydrogenase [NAD(+)] to synthesize sn-glycerol 3-phosphate. Second, the mitochondrial outer membrane enzyme glycerol-3-phosphate acyltransferase esterifies an acyl-group to the sn-1 position of sn-glycerol 3-phosphate to form 1-acyl-sn-glycerol 3-phosphate (lysophosphatidic acid or LPA). Third, the enzyme 1-acyl-sn-glycerol-3-phosphate acyltransferase converts LPA into phosphatidic acid (PA or 1,2-diacyl-sn-glycerol 3-phosphate) by esterifying an acyl-group to the sn-2 position of the glycerol backbone. PA is then transferred to the inner mitochondrial membrane to continue cardiolipin synthesis. Fourth, magnesium-dependent phosphatidate cytidylyltransferase catalyzes the conversion of PA into CDP-diacylglycerol. Fifth, CDP-diacylglycerol--glycerol-3-phosphate 3-phosphatidyltransferase synthesizes phosphatidylglycerophosphate (PGP). Sixth, phosphatidylglycerophosphatase and protein-tyrosine phosphatase dephosphorylates PGP to form phosphatidylglycerol (PG). Last, cardiolipin synthase catalyzes the synthesis of cardiolipin by transferring a phosphatidyl group from a second CDP-diacylglycerol to PG. It requires a divalent metal cation cofactor.

References:
PMID 16678169, PMID 21173190, PMID 22409430, PMID 18238778, PMID 16460752, PMID 24549054, PMID 7772607, PMID 14702039, PMID 17974005